Pathway: Phosphotransferase system (PTS) - Yersinia pestis KIM10+ (biovar Mediaevalis)
KEGG pathway ypk02060
Organism: Yersinia pestis KIM10+ (biovar Mediaevalis) (Prokaryotes > Bacteria > Enterobacteria > Yersinia)
Derived from the reference map by orthology, which does not show that the pathway is active here.
Class: Environmental Information Processing > Membrane transport

Interactions and regulation (reference wiring, genes placed by orthology)
- Key: -> activation, -| inhibition, => induced expression, =| repressed expression, --- binding, -+- dissociation, ..> indirect effect, -/- lost interaction, ... state change.
- ptsI -> ptsH (phosphorylation)
- ptsH -> the complex of crr + ptsG; nagE; crr; the complex of treB + crr; the complex of celB + celA + celC; mtlA; the complex of manZ + manY + manX; the complex of agaV + y3221 [agaE] + y3220 [agaW] + y3222 [agaF]; y3222 [agaF]; the complex of y1615 [ulaA] + y1618 [ulaC] + y1617 [ulaB] (phosphorylation)
- The complex of crr + ptsG is linked to D-Glucose 6-phosphate (relation type not given)
- The complex of manZ + manY + manX is linked to D-Mannose 6-phosphate (relation type not given)
- nagE is linked to N-Acetyl-D-glucosamine 6-phosphate (relation type not given)
- crr is linked to Maltose 6'-phosphate/D-Glucose 6-phosphate (relation type not given)
- crr is linked to Arbutin 6-phosphate/Salicin 6-phosphate/6-Phospho-beta-D-glucosyl-(1,4)-D-glucose (relation type not given)
- y3222 [agaF] is linked to D-Galactosamine 6-phosphate (relation type not given)
- The complex of agaV + y3221 [agaE] + y3220 [agaW] + y3222 [agaF] is linked to N-Acetyl-D-galactosamine 6-phosphate (relation type not given)
- crr is linked to N-Acetylmuramic acid 6-phosphate (relation type not given)
- The complex of treB + crr is linked to alpha,alpha'-Trehalose 6-phosphate (relation type not given)
- mtlA is linked to D-Mannitol 1-phosphate (relation type not given)
- The complex of y1615 [ulaA] + y1618 [ulaC] + y1617 [ulaB] is linked to L-Ascorbate 6-phosphate (relation type not given)
- The complex of celB + celA + celC is linked to N,N'-Diacetylchitobiose 6'-phosphate/6-Phospho-beta-D-glucosyl-(1,4)-D-glucose (relation type not given)
- ptsI -> fruB/ptsH (phosphorylation)
- fruB/ptsH -> fruA (phosphorylation)
- D-Glucose is linked to the complex of crr + ptsG (relation type not given)
- D-Mannose is linked to the complex of manZ + manY + manX (relation type not given)
- fruK is linked to beta-D-Fructose 1,6-bisphosphate (relation type not given)
- N-Acetyl-D-glucosamine is linked to nagE (relation type not given)
- Maltose/D-Glucose is linked to crr (relation type not given)
- ptsP -> ptsO (phosphorylation)
- ptsO -> ptsN (phosphorylation)
- Arbutin/Salicin/Cellobiose is linked to crr (relation type not given)
- N-Acetyl-D-galactosamine is linked to the complex of agaV + y3221 [agaE] + y3220 [agaW] + y3222 [agaF] (relation type not given)
- D-Galactosamine is linked to y3222 [agaF] (relation type not given)
- Nitrogen is linked to ptsN (relation type not given)
- alpha,alpha-Trehalose is linked to the complex of treB + crr (relation type not given)
- N-Acetylmuramate is linked to crr (relation type not given)
- Mannitol is linked to mtlA (relation type not given)
- Ascorbate is linked to the complex of y1615 [ulaA] + y1618 [ulaC] + y1617 [ulaB] (relation type not given)
- Cellobiose/Chitobiose is linked to the complex of celB + celA + celC (relation type not given)

Genes
- ptsI (y1487): PEP-protein phosphotransferase system enzyme I [K08483; EC 2.7.3.9]
- ptsH (y1488): phosphocarrier protein HPr [K02784]
- crr (y1485): PTS system, glucose-specific IIA component [K02777; EC 2.7.1.-]
- ptsG (y1767): PTS system, glucose-specific IIBC component [K02779; EC 2.7.1.199]
- nagE (y1203): PTS system, N-acetylglucosamine-specific enzyme IIABC [K02804; EC 2.7.1.193]
- treB (y0166): PTS system enzyme IIBC [K02819; EC 2.7.1.201]
- mtlA (y4087): PTS system mannitol-specific enzyme IIABC components [K02800; EC 2.7.1.197]
- celC (y1253): PEP-dependent phosphotransferase IIA component for cellobiose, arbutin, and salicin [K02759; EC 2.7.1.196, 2.7.1.205]
- celA (y1251): PEP-dependent phosphotransferase enzyme IV for cellobiose, arbutin, and salicin [K02760; EC 2.7.1.196, 2.7.1.205]
- celB (y1252): PEP-dependent phosphotransferase enzyme II for cellobiose, arbutin, and salicin [K02761]
- manX (y2551): PTS enzyme IIAB, mannose-specific [K02794; EC 2.7.1.191]
- manY (y2552): PTS enzyme IIC, mannose-specific [K02795]
- manZ (y2553): PTS enzyme IID, mannose-specific [K02796]
- y3222: hypothetical [K02744; EC 2.7.1.-]
- agaV (y3219): PTS family enzyme IIB component 2 (EIIB-AGA) [K02745; EC 2.7.1.-]
- y3220: putative permease protein [K02746]
- y3221: putative PTS permease protein [K02747]
- y1618: putative phosphotransferase system IIA component [K02821; EC 2.7.1.194]
- y1617: hypothetical [K02822; EC 2.7.1.194]
- y1615: conserved hypothetical protein [K03475]
- fruB (y2887): PTS system, fructose-specific IIA/fpr component [K11183; EC 2.7.1.202]
- fruA (y2885): PTS system, fructose-specific IIBC transport protein [K02770; EC 2.7.1.202]
- fruK (y2886): fructose-1-phosphate kinase [K00882; EC 2.7.1.56]
- ptsP (y3173): PTS system enzyme I [K08484; EC 2.7.3.9]
- ptsO (y0159): phosphocarrier protein HPr-like NPr [K08485]
- ptsN (y0157): phosphotransferase system enzyme IIA [K02806; EC 2.7.1.-]
